Alanine and Aspartate Metabolism in Escherichia coli str. K-12 substr. MG1655
Subsystem of Published model iAF1260, a genome-scale metabolic model of Escherichia coli str. K-12 substr. MG1655. It holds 9 reactions and 10 genes.
The model file names no subsystems; reactions are grouped by the subsystem or pathway that their identifiers have in BiGG, VMH, KEGG or MetaCyc, so a group may be only a fragment of its pathway.

1. alanine racemase (ALAR), EC 5.1.1.1
   L-Alanine ⇌ D-Alanine  (cytosol)
   Genes: alr [b4053] or dadX [b1190]

2. D-Amino acid dehydrogenase (DAAD), EC 1.4.99.1
   D-Alanine + FAD + H2O → FADH2 + Ammonium + Pyruvate  (cytosol)
   Genes: dadA [b1189]

3. L-alanine transaminase (ALATA_L), EC 2.6.1.2
   2-Oxoglutarate + L-Alanine ⇌ L-Glutamate + Pyruvate  (cytosol)

4. aspartate transaminase (ASPTA), EC 2.6.1.1
   2-Oxoglutarate + L-Aspartate ⇌ L-Glutamate + Oxaloacetate  (cytosol)
   Genes: aspC [b0928]

5. L-asparaginase (ASNNpp), EC 3.5.1.1, 3.5.1.38, 3.5.5.4
   L-Asparagine + H2O → L-Aspartate + Ammonium  (periplasm)
   Genes: ansB [b2957]

6. L-asparaginase (ASNN), EC 3.5.1.1, 3.5.1.38, 3.5.5.4
   L-Asparagine + H2O → L-Aspartate + Ammonium  (cytosol)
   Genes: ansA [b1767] or iaaA [b0828]

7. asparagine synthase (glutamine-hydrolysing) (ASNS1), EC 6.3.5.4
   L-Aspartate + ATP + L-Glutamine + H2O → AMP + L-Asparagine + L-Glutamate + H+ + Diphosphate  (cytosol)
   Genes: asnB [b0674]

8. asparagine synthetase (ASNS2), EC 6.3.1.1, 6.3.5.4
   L-Aspartate + ATP + Ammonium → AMP + L-Asparagine + H+ + Diphosphate  (cytosol)
   Genes: asnA [b3744]

9. L-aspartase (ASPT), EC 4.3.1.1
   L-Aspartate → Fumarate + Ammonium  (cytosol)
   Genes: aspA [b4139]